AGORA2 Bacillus thuringiensis serovar pondicheriensis BGSC 4BA1: Starch and sucrose metabolism
Organism: Bacillus thuringiensis serovar pondicheriensis BGSC 4BA1
22 reactions and 7 genes.

reaction | equation | compartment | EC | gene rule | PMID
Alpha-Amylase, Extracellular (Strch1 -> Strch2) | 8 H2O + starch, structure 1 (1,6-{7[1,4-Glc], 4[1,4-Glc]}) → 8 D-glucose + starch, structure 2 (1,6-{2[1,4-Glc], [1,4-Glc]}) | extracellular space | - | - | -
Oligo-1, 6-Glucosidase (Strch2 ->Strch3), Extracellular | H2O + starch, structure 2 (1,6-{2[1,4-Glc], [1,4-Glc]}) → D-glucose + Maltose | extracellular space | - | - | -
Alpha-Amylase, Extracellular (Glygn2 -> Glygn4) | glycogen, structure 2 (glycogenin-1,6-{7[1,4-Glc], 4[1,4-Glc]}) + 8 H2O → 8 D-glucose + glycogen, structure 4 (glycogenin-1,6-{2[1,4-Glc], [1,4-Glc]}) | extracellular space | - | - | -
Oligo-1, 6-Glucosidase (Glygn4 -> Glygn5), Extracellular | glycogen, structure 4 (glycogenin-1,6-{2[1,4-Glc], [1,4-Glc]}) + H2O → D-glucose + glycogen, structure 5 (glycogenin-2[1,4-Glc]) | extracellular space | - | - | -
Glucoamylase, Extracellular (Glygn5 -> Malt) | glycogen, structure 5 (glycogenin-2[1,4-Glc]) + H2O → Tyr-194 of apo-glycogenin protein (primer for glycogen synthesis) + Maltose | extracellular space | - | - | -
1,4-beta-D-Glucan glucohydrolase | cellobiose + H2O → 2 D-glucose | cytosol | 3.2.1.21 | BTHUR0010_RS14550 | -
beta-glucosidase (methyl-alpha-D-glucoside) | H2O + alpha-Methyl-D-glucoside ⇌ D-glucose + methanol | cytosol | 3.2.1.21 | BTHUR0010_RS14550 | -
beta-glucosidase | H2O + beta-Methylglucoside ⇌ D-glucose + methanol | cytosol | 3.2.1.21 | BTHUR0010_RS14550 | -
Maltodextrin glucosidase (dextrin) | Dextrin + 5 H2O → 6 D-glucose | cytosol | 3.2.1.20 | BTHUR0010_RS19380 | -
glycogen synthase (ADPGlc) | ADP alpha-D-glucoside(2-) → ADP + Glycogen + H+ | cytosol | 2.4.1.21 | BTHUR0010_RS23700 | -
glycogen phosphorylase | Glycogen + phosphate → D-Glucose 1-phosphate | cytosol | - | BTHUR0010_RS23695 | -
Isomaltose 6-alpha-D-glucanohydrolase | H2O + Isomaltose, Brachiose → 2 D-glucose | cytosol | 3.2.1.10 | BTHUR0010_RS19380 | -
maltose-6-phosphate hydrolase | H2O + Maltose 6-phosphate → D-Glucose 6-phosphate + D-glucose | cytosol | 3.2.1.122 | - | -
Maltodextrin glucosidase (maltoheptaose) | H2O + maltoheptaose → D-glucose + Maltohexaose | cytosol | 3.2.1.1 | BTHUR0010_RS19380 | -
Maltodextrin glucosidase (maltohexaose) | H2O + Maltohexaose → D-glucose + maltopentaose | cytosol | 3.2.1.1 | BTHUR0010_RS19380 | -
Maltodextrin glucosidase (maltopentaose) | H2O + maltopentaose → D-glucose + Maltotetraose | cytosol | 3.2.1.1 | BTHUR0010_RS19380 | -
Maltodextrin glucosidase (maltotetraose) | H2O + Maltotetraose → D-glucose + maltotriose | cytosol | 3.2.1.1 | BTHUR0010_RS19380 | -
Maltodextrin Glucosidase (Maltotriose) | H2O + maltotriose → D-glucose + Maltose | cytosol | 3.2.1.20 | BTHUR0010_RS19380 | -
4-alpha-D-glucosyltransferase (dephosphorylating), irreversible | Maltose + 2 phosphate → 2 D-Glucose 1-phosphate + H2O | cytosol | 2.7.7.33 | - | -
Alpha-Glucosidase | H2O + Maltose → 2 D-glucose | cytosol | 3.2.1.20 | BTHUR0010_RS19380 or BTHUR0010_RS01950 | -
maltose O-acetyltransferase | Acetyl-CoA + Maltose ⇌ Acetyl-maltose + CoA | cytosol | 2.3.1.79 | BTHUR0010_RS15120 | -
trehalose-6-phosphate hydrolase | H2O + alpha,alpha-Trehalose 6-phosphate → D-Glucose 6-phosphate + D-glucose | cytosol | 3.2.1.93 | BTHUR0010_RS03060 | -

Genes: BTHUR0010_RS14550, BTHUR0010_RS19380, BTHUR0010_RS23695, BTHUR0010_RS23700, BTHUR0010_RS01950, BTHUR0010_RS15120, BTHUR0010_RS03060